# 1-Acyl-sn-glycero-3-phosphoethanolamine (N-C18:0) metabolism (SMP0695191)

Organism: Oxalobacter formigenes OXCC13
Category: Metabolite Pathway / Metabolic
Propagated by homology from SMP0653491

## Description
The metabolism of 1-Acyl-sn-glycero-3-phosphoethanolamine compounds represents a tightly coordinated sequence of biosynthetic and degradative processes that connect lipid metabolism with central carbon pathways such as glycolysis. The pathway typically begins with the formation of glycerol 3-phosphate, generated through the NADPH-dependent reduction of dihydroxyacetone phosphate (DHAP) by glycerol-3-phosphate dehydrogenase, linking the lipid pathway to glycolytic intermediates. This glycerol 3-phosphate then serves as a foundational scaffold for phospholipid biosynthesis. In the first acylation step, glycerol-3-phosphate acyltransferase transfers an acyl group from a corresponding acyl-CoA (such as lauroyl-, myristoyl-, or palmitoyl-CoA) to the sn-1 position, producing a lysophosphatidic acid (LysoPA) species. A second acyl chain, typically unsaturated, is added at the sn-2 position by 1-acylglycerol-3-phosphate O-acyltransferase, forming a fully acylated phosphatidic acid (PA). This PA is then activated by CDP-diglyceride synthetase using cytidine triphosphate (CTP) to yield CDP-diacylglycerol (CDP-DG), a key intermediate in the biosynthesis of phospholipids. Through the action of phosphatidylserine synthase, L-serine is incorporated to form phosphatidylserine (PS), which is subsequently decarboxylated by phosphatidylserine decarboxylase to produce phosphatidylethanolamine (PE). This PE can then undergo N-acylation of its ethanolamine headgroup, catalyzed by phospholipase A1, which transfers an additional acyl group (often saturated) from an acyl-CoA to form 1-Acyl-sn-glycero-3-phosphoethanolamine (N-acyl-PE). At this point, the N-acyl-PE molecule may function as a membrane-associated signaling or structural lipid. However, it can also be routed back into central metabolism. Glycerophosphoryl diester phosphodiesterase hydrolyzes the compound to yield 1-acyl-sn-glycerol 3-phosphate, ethanolamine, and a proton. The liberated ethanolamine is further catabolized by ethanolamine ammonia-lyase, which converts it into acetaldehyde and ammonia. Acetaldehyde is then oxidized by acetaldehyde dehydrogenase in the presence of NAD⁺ and Coenzyme A to form acetyl-CoA, a core metabolic intermediate that feeds directly into the TCA cycle or glycolysis via the acetyl-CoA.